Pantothenate and coa biosynthesis in Saccharomyces cerevisiae S288C
Subsystem of Model Exported from COBRA Toolbox (hongzhonglu/yeast_GEM_multi_omics_analysis), a genome-scale metabolic model of Saccharomyces cerevisiae S288C. It holds 9 reactions and 10 genes.

reaction | equation | compartment | EC | gene rule | PMID
2-dehydropantoate 2-reductase | 2-dehydropantoate + H+ + NADPH → (R)-pantoate + NADP(+) | cytoplasm | - | PAN5 | -
pantothenate synthase | (R)-pantoate + ATP + beta-alanine → (R)-pantothenate + AMP + diphosphate + H+ | cytoplasm | - | PAN6 | -
pantothenate kinase | (R)-pantothenate + ATP → (R)-4'-phosphopantothenic acid + ADP + H+ | cytoplasm | - | CAB1 | -
phosphopantothenate-cysteine ligase | (R)-4'-phosphopantothenic acid + CTP + L-cysteine → CMP + diphosphate + H+ + N-[(R)-4-phosphonopantothenoyl]-L-cysteine | cytoplasm | - | CAB2 | -
phosphopantothenoylcysteine decarboxylase | H+ + N-[(R)-4-phosphonopantothenoyl]-L-cysteine → CO2 + pantetheine 4'-phosphate | cytoplasm | - | CAB3 and SIS2 and VHS3 | -
pantetheine-phosphate adenylyltransferase | ATP + H+ + pantetheine 4'-phosphate → 3'-dephospho-CoA + diphosphate | cytoplasm | - | CAB4 | -
dephospho-CoA kinase | 3'-dephospho-CoA + ATP → ADP + CoA + H+ | cytoplasm | - | CAB5 | -
3-methyl-2-oxobutanoate hydroxymethyltransferase | 3-methyl-2-oxobutanoate + 5,10-methylenetetrahydrofolate + H2O → 2-dehydropantoate + THF | cytoplasm | - | ECM31 | -
panthetheine-phosphate adenylyltransferase | ATP + H+ + pantetheine 4'-phosphate → 3'-dephospho-CoA + diphosphate | cytoplasm | - | - | -